allOutput (diCenzo-GC/S_meliloti_pSymA_swapping): Glyoxylate and dicarboxylate metabolism
Organism: an organism or community that the file does not name
19 reactions and 43 genes.
The model file names no subsystems; reactions are grouped by the subsystem or pathway that their identifiers have in BiGG, VMH, KEGG or MetaCyc, so a group may be only a fragment of its pathway.

reaction | equation | compartment | EC | gene rule | PMID
rxn00979_c0: glycolaldehyde:NAD+ oxidoreductase | NAD + H2O + Glycolaldehyde -> NADH + 2 H+ + Glycolate | cytosol | 1.2.1.21 | unknown gene | -
rxn00324_c0: Glycolate:NADP+ oxidoreductase | NADP + Glycolate <-> NADPH + H+ + Glyoxalate | cytosol | 1.1.1.26, 1.1.1.79 | Annotated_BL225C.CDS.10415 and (Annotated_BL225C.CDS.10501 or Annotated_BL225C.CDS.10415 or Annotated_BL225C.CDS.9434 or Annotated_BL225C.CDS.12864) | -
rxn00010_c0: Glyoxylate carboxy-lyase (dimerizing) | H+ + 2 Glyoxalate -> CO2 + Tartronate semialdehyde | cytosol | 4.1.1.47 | Annotated_BL225C.CDS.13546 | -
rxn01015_c0: Hydroxypyruvate ketol-isomerase | Hydroxypyruvate <-> Tartronate semialdehyde | cytosol | 5.3.1.22 | Annotated_BL225C.CDS.13558 or Annotated_BL225C.CDS.13547 | -
rxn01280_c0: Glycerate NAD oxidoreductase | NAD + Glycerate <-> NADH + H+ + Tartronate semialdehyde | cytosol | 1.1.1.60 | Annotated_BL225C.CDS.8761 or Annotated_BL225C.CDS.8589 or Annotated_BL225C.CDS.13559 or Annotated_BL225C.CDS.13548 | -
rxn01281_c0: Glycerate NADP oxidoreductase | NADP + Glycerate <-> NADPH + H+ + Tartronate semialdehyde | cytosol | 1.1.1.60 | Annotated_BL225C.CDS.8761 or Annotated_BL225C.CDS.8589 or Annotated_BL225C.CDS.13559 or Annotated_BL225C.CDS.13548 | -
rxn00328_c0: 4-Hydroxy-2-oxoglutarate glyoxylate-lyase | 4-Hydroxy-2-oxoglutarate <-> Pyruvate + Glyoxalate | cytosol | 4.1.3.16, 4.1.3.42 | Annotated_BL225C.CDS.9515 or Annotated_BL225C.CDS.9846 | -
rxn00336_c0: Isocitrate glyoxylate-lyase | Isocitrate <-> Succinate + Glyoxalate | cytosol | 4.1.3.1 | Annotated_BL225C.CDS.7465 | -
rxn00512_c0: Glycolate:NAD+ oxidoreductase | NAD + Glycolate <-> NADH + H+ + Glyoxalate | cytosol | 1.1.1.26, 1.1.1.29, 1.1.99.14 | Annotated_BL225C.CDS.10415 and (Annotated_BL225C.CDS.10501 or Annotated_BL225C.CDS.10415 or Annotated_BL225C.CDS.9434 or Annotated_BL225C.CDS.12864) | -
rxn00333_c0: (S)-2-Hydroxy-acid:oxygen 2-oxidoreductase | O2 + Glycolate -> H2O2 + Glyoxalate | cytosol | 1.1.3.15 | Annotated_BL225C.CDS.7535 and Annotated_BL225C.CDS.7536 and Annotated_BL225C.CDS.425 | -
rxn00006_c0: hydrogen-peroxide:hydrogen-peroxide oxidoreductase | 2 H2O2 -> 2 H2O + O2 | cytosol | 1.11.1.21, 1.11.1.6 | Annotated_BL225C.CDS.13366 or Annotated_BL225C.CDS.10912 or Annotated_BL225C.CDS.7522 | -
rxn00691_c0: 10-Formyltetrahydrofolate amidohydrolase | H2O + 10-Formyltetrahydrofolate -> Tetrahydrofolate + H+ + Formate | cytosol | 3.5.1.10 | (Annotated_BL225C.CDS.9899 or Annotated_BL225C.CDS.10340) or (Annotated_BL225C.CDS.11399) | -
rxn00371_c0: Formate:NAD+ oxidoreductase | NAD + Formate -> NADH + CO2 | cytosol | 1.17.1.9, 1.2.1.2 | Annotated_BL225C.CDS.7944 or Annotated_BL225C.CDS.10929 or Annotated_BL225C.CDS.11203 or Annotated_BL225C.CDS.9968 | -
rxn00371: Formate:NAD+ oxidoreductase | NAD + Formate -> NADH + CO2 | cytosol | 1.17.1.9, 1.2.1.2 | ((Annotated_BL225C.CDS.9972 and Annotated_BL225C.CDS.9971 and Annotated_BL225C.CDS.9969 and Annotated_BL225C.CDS.9968 and Annotated_BL225C.CDS.9967) or (Annotated_BL225C.CDS.10927 and Annotated_BL225C.CDS.10928 and Annotated_BL225C.CDS.10929 and Annotated_BL225C.CDS.10930)) or ((Annotated_BL225C.CDS.10926) or (Annotated_BL225C.CDS.7063 or Annotated_BL225C.CDS.2837)) | -
rxn00980_c0: 2-Phosphoglycolate phosphohydrolase | H2O + 2-Phosphoglycolate -> H+ + Phosphate + Glycolate | cytosol | 3.1.3.18 | Annotated_BL225C.CDS.7682 or Annotated_BL225C.CDS.8742 | -
rxn01453_c0: 3 Hydroxybutanoyl CoA NADP oxidoreductase | NADP + (R)-3-Hydroxybutanoyl-CoA <-> NADPH + H+ + Acetoacetyl-CoA | cytosol | 1.1.1.36 | Annotated_BL225C.CDS.10168 | -
rxn01847_c0: meso-Tartaric acid:NAD+ oxidoreductase | NAD + meso-Tartrate <-> NADH + H+ + Oxaloglycolate | cytosol | 1.1.1.93 | Annotated_BL225C.CDS.10619 and Annotated_BL225C.CDS.10619 | -
rxn04143_c0: tartrate dehydrogenase | NAD + Tartrate <-> NADH + H+ + Oxaloglycolate | cytosol | 1.1.1.93 | Annotated_BL225C.CDS.10619 and Annotated_BL225C.CDS.10619 | -
rxn02168_c0: (3R)-3-Hydroxybutanoyl-CoA hydro-lyase | (R)-3-Hydroxybutanoyl-CoA <-> H2O + Crotonyl-CoA | cytosol | 4.2.1.55 | Annotated_BL225C.CDS.11785 or Annotated_BL225C.CDS.10205 | -

Genes: Annotated_BL225C.CDS.7944, Annotated_BL225C.CDS.10929, Annotated_BL225C.CDS.11203, Annotated_BL225C.CDS.9968, Annotated_BL225C.CDS.13366, Annotated_BL225C.CDS.10912, Annotated_BL225C.CDS.7522, Annotated_BL225C.CDS.13546, Annotated_BL225C.CDS.10415, Annotated_BL225C.CDS.10501, Annotated_BL225C.CDS.9434, Annotated_BL225C.CDS.12864, Annotated_BL225C.CDS.9515, Annotated_BL225C.CDS.9846, Annotated_BL225C.CDS.7535, Annotated_BL225C.CDS.7536, Annotated_BL225C.CDS.425, Annotated_BL225C.CDS.7465, Annotated_BL225C.CDS.9972, Annotated_BL225C.CDS.9971, Annotated_BL225C.CDS.9969, Annotated_BL225C.CDS.9967, Annotated_BL225C.CDS.10927, Annotated_BL225C.CDS.10928, Annotated_BL225C.CDS.10930, Annotated_BL225C.CDS.10926, Annotated_BL225C.CDS.7063, Annotated_BL225C.CDS.2837, Annotated_BL225C.CDS.9899, Annotated_BL225C.CDS.10340, Annotated_BL225C.CDS.11399, Annotated_BL225C.CDS.7682, Annotated_BL225C.CDS.8742, Annotated_BL225C.CDS.13558, Annotated_BL225C.CDS.13547, Annotated_BL225C.CDS.8761, Annotated_BL225C.CDS.8589, Annotated_BL225C.CDS.13559, Annotated_BL225C.CDS.13548, Annotated_BL225C.CDS.10168, Annotated_BL225C.CDS.10619, Annotated_BL225C.CDS.11785, Annotated_BL225C.CDS.10205